Fatty acid biosynthesis in Rahnella aquatilis (strain ATCC 33071 / DSM 4594 / JCM 1683 / NBRC 105701 / NCIMB 13365 / CIP 78.65)
Subsystem of Path2Models BMID000000140920, a genome-scale metabolic model of Rahnella aquatilis (strain ATCC 33071 / DSM 4594 / JCM 1683 / NBRC 105701 / NCIMB 13365 / CIP 78.65). It holds 28 reactions and 24 genes.
The model assigns no subsystems; reactions are grouped by the KEGG pathway of their KEGG reaction, so a group may be only a fragment of its pathway. Arrows are two-way because the pipeline did not curate directions.

1. R07764 (MNXR148_i), EC 4.2.1.134
   H2O + (2E)-Octadecenoyl-[acp] ⇌ 3-Hydroxyoctadecanoyl-[acp]  (intracellular)
   Genes: Rahaq2_0937
   KEGG R07764

2. R07763 (MNXR192_i), EC 1.1.1.100
   H(+) + 3-Oxostearoyl-[acp] + NADPH ⇌ 3-Hydroxyoctadecanoyl-[acp] + NADP(+)  (intracellular)
   Genes: Rahaq2_0065 or Rahaq2_0978 or Rahaq2_2213 or Rahaq2_2977 or Rahaq2_4158 or Rahaq2_4185 or Rahaq2_4620
   KEGG R07763

3. (3R)-3-Hydroxypalmitoyl-[acyl-carrier-protein]:NADP+ oxidoreductase (MNXR190_i), EC 1.1.1.100, 2.3.1.85, 2.3.1.86
   H(+) + 3-oxopalmitoyl-[acyl-carrier protein] + NADPH ⇌ (3R)-3-Hydroxypalmitoyl-[acyl-carrier protein] + NADP(+)  (intracellular)
   Genes: Rahaq2_0065 or Rahaq2_0978 or Rahaq2_2213 or Rahaq2_2977 or Rahaq2_4158 or Rahaq2_4185 or Rahaq2_4620
   KEGG R04543

4. (3R)-3-Hydroxypalmitoyl-[acyl-carrier-protein] hydro-lyase (MNXR146_i), EC 2.3.1.85, 2.3.1.86, 4.2.1.59, 4.2.1.61
   H2O + trans-Hexadec-2-enoyl-[acp] ⇌ (3R)-3-Hydroxypalmitoyl-[acyl-carrier protein]  (intracellular)
   Genes: Rahaq2_0937 or Rahaq2_1605
   KEGG R04544

5. (3R)-3-Hydroxytetradecanoyl-[acyl-carrier-protein]:NADP+ oxidoreductase (MNXR188_i), EC 1.1.1.100, 2.3.1.85, 2.3.1.86
   H(+) + 3-Oxotetradecanoyl-[acp] + NADPH ⇌ (3R)-3-Hydroxytetradecanoyl-[acyl-carrier protein] + NADP(+)  (intracellular)
   Genes: Rahaq2_0065 or Rahaq2_0978 or Rahaq2_2213 or Rahaq2_2977 or Rahaq2_4158 or Rahaq2_4185 or Rahaq2_4620
   KEGG R04566

6. (3R)-3-Hydroxypalmitoyl-[acyl-carrier-protein] hydro-lyase (MNXR144_i), EC 2.3.1.85, 2.3.1.86, 4.2.1.59, 4.2.1.61
   H2O + trans-Tetradec-2-enoyl-[acp] ⇌ (3R)-3-Hydroxytetradecanoyl-[acyl-carrier protein]  (intracellular)
   Genes: Rahaq2_0937 or Rahaq2_1605
   KEGG R04568

7. (3R)-3-Hydroxydodecanoyl-[acyl-carrier-protein]:NADP+ oxidoreductase (MNXR186_i), EC 1.1.1.100, 2.3.1.85, 2.3.1.86
   H(+) + 3-Oxododecanoyl-[acp] + NADPH ⇌ (R)-3-Hydroxydodecanoyl-[acp] + NADP(+)  (intracellular)
   Genes: Rahaq2_0065 or Rahaq2_0978 or Rahaq2_2213 or Rahaq2_2977 or Rahaq2_4158 or Rahaq2_4185 or Rahaq2_4620
   KEGG R04964

8. (3R)-3-Hydroxybutanoyl-[acyl-carrier-protein] hydro-lyase (MNXR142_i), EC 2.3.1.85, 2.3.1.86, 4.2.1.58, 4.2.1.59, 4.2.1.60, 4.2.1.61
   H2O + trans-Dodec-2-enoyl-[acp] ⇌ (R)-3-Hydroxydodecanoyl-[acp]  (intracellular)
   Genes: Rahaq2_0937 or Rahaq2_1605
   KEGG R04965

9. (3R)-3-Hydroxydecanoyl-[acyl-carrier-protein]:NADP+ oxidoreductase (MNXR185_i), EC 1.1.1.100, 2.3.1.85, 2.3.1.86
   H(+) + 3-Oxodecanoyl-[acp] + NADPH ⇌ (3R)-3-Hydroxydecanoyl-[acyl-carrier protein] + NADP(+)  (intracellular)
   Genes: Rahaq2_0065 or Rahaq2_0978 or Rahaq2_2213 or Rahaq2_2977 or Rahaq2_4158 or Rahaq2_4185 or Rahaq2_4620
   KEGG R04534

10. (3R)-3-Hydroxybutanoyl-[acyl-carrier-protein] hydro-lyase (MNXR141_i), EC 2.3.1.85, 2.3.1.86, 4.2.1.58, 4.2.1.59, 4.2.1.60, 4.2.1.61
   H2O + trans-Dec-2-enoyl-[acp] ⇌ (3R)-3-Hydroxydecanoyl-[acyl-carrier protein]  (intracellular)
   Genes: Rahaq2_0937 or Rahaq2_1605
   KEGG R04535

11. (3R)-3-Hydroxyoctanoyl-[acyl-carrier-protein]:NADP+ oxidoreductase (MNXR196_i), EC 1.1.1.100, 2.3.1.85, 2.3.1.86
   H(+) + 3-Oxooctanoyl-[acp] + NADPH ⇌ (3R)-3-Hydroxyoctanoyl-[acyl-carrier protein] + NADP(+)  (intracellular)
   Genes: Rahaq2_0065 or Rahaq2_0978 or Rahaq2_2213 or Rahaq2_2977 or Rahaq2_4158 or Rahaq2_4185 or Rahaq2_4620
   KEGG R04536

12. (3R)-3-Hydroxybutanoyl-[acyl-carrier-protein] hydro-lyase (MNXR152_i), EC 2.3.1.85, 2.3.1.86, 4.2.1.58, 4.2.1.59, 4.2.1.61
   H2O + trans-Oct-2-enoyl-[acp] ⇌ (3R)-3-Hydroxyoctanoyl-[acyl-carrier protein]  (intracellular)
   Genes: Rahaq2_0937 or Rahaq2_1605
   KEGG R04537

13. (3R)-3-Hydroxyhexanoyl-[acyl-carrier-protein]:NADP+ oxidoreductase (MNXR195_i), EC 1.1.1.100, 2.3.1.85, 2.3.1.86
   H(+) + 3-Oxohexanoyl-[acp] + NADPH ⇌ (R)-3-Hydroxyhexanoyl-[acp] + NADP(+)  (intracellular)
   Genes: Rahaq2_0065 or Rahaq2_0978 or Rahaq2_2213 or Rahaq2_2977 or Rahaq2_4158 or Rahaq2_4185 or Rahaq2_4620
   KEGG R04953

14. (3R)-3-Hydroxybutanoyl-[acyl-carrier-protein] hydro-lyase (MNXR151_i), EC 2.3.1.85, 2.3.1.86, 4.2.1.58, 4.2.1.59
   H2O + trans-Hex-2-enoyl-[acp] ⇌ (R)-3-Hydroxyhexanoyl-[acp]  (intracellular)
   Genes: Rahaq2_0937 or Rahaq2_1605
   KEGG R04954

15. (3R)-3-Hydroxybutanoyl-[acyl-carrier protein]:NADP+ oxidoreductase (MNXR15709_i), EC 1.1.1.100, 2.3.1.85, 2.3.1.86
   H(+) + acetoacetyl-[acyl-carrier protein] + NADPH ⇌ NADP(+) + (3R)-3-Hydroxybutanoyl-[acyl-carrier protein]  (intracellular)
   Genes: Rahaq2_0065 or Rahaq2_0978 or Rahaq2_2213 or Rahaq2_2977 or Rahaq2_4158 or Rahaq2_4185 or Rahaq2_4620
   KEGG R04533

16. (3R)-3-Hydroxybutanoyl-[acyl-carrier-protein] hydro-lyase (MNXR7646_i), EC 4.2.1.58, 4.2.1.59
   H2O + But-2-enoyl-[acyl-carrier protein] ⇌ (3R)-3-Hydroxybutanoyl-[acyl-carrier protein]  (intracellular)
   Genes: Rahaq2_0937 or Rahaq2_1605
   KEGG R04428

17. acetyl-CoA:[acyl-carrier-protein] S-acetyltransferase (MNXR35617_i), EC 2.3.1.179, 2.3.1.180, 2.3.1.38, 2.3.1.41, 2.3.1.85, 2.3.1.86
   CoA + acetyl-[acyl-carrier protein] ⇌ acetyl-CoA(4-) + holo-[acyl-carrier protein]  (intracellular)
   Genes: Rahaq2_2979
   KEGG R01624

18. R07762 (MNXR36453_i), EC 2.3.1.179, 2.3.1.199, 2.3.1.41
   CO(2) + 3-Oxostearoyl-[acp] + holo-[acyl-carrier protein] ⇌ carboxyacetyl-[acyl-carrier protein] + palmitoyl-[acyl-carrier protein]  (intracellular)
   Genes: Rahaq2_0062 or Rahaq2_0979 or Rahaq2_2975 or Rahaq2_4485 or Rahaq2_0976 or Rahaq2_1291
   KEGG R07762

19. Acyl-[acyl-carrier-protein]:malonyl-[acyl-carrier-protein] C-acyltransferase (decarboxylating) (MNXR36022_i), EC 2.3.1.179, 2.3.1.180, 2.3.1.41, 2.3.1.85, 2.3.1.86
   acetyl-[acyl-carrier protein] + carboxyacetyl-[acyl-carrier protein] ⇌ acetoacetyl-[acyl-carrier protein] + CO(2) + holo-[acyl-carrier protein]  (intracellular)
   Genes: Rahaq2_2979 or Rahaq2_0976 or Rahaq2_1291 or Rahaq2_0062 or Rahaq2_0979 or Rahaq2_2975 or Rahaq2_4485
   KEGG R04355

20. Tetradecanoyl-[acyl-carrier protein]:malonyl-[acyl-carrier-protein] C-acyltransferase (decarboxylating) (MNXR36129_i), EC 2.3.1.179, 2.3.1.180, 2.3.1.41, 2.3.1.85, 2.3.1.86
   CO(2) + 3-oxopalmitoyl-[acyl-carrier protein] + holo-[acyl-carrier protein] ⇌ carboxyacetyl-[acyl-carrier protein] + myristoyl-[acyl-carrier protein]  (intracellular)
   Genes: Rahaq2_0062 or Rahaq2_0979 or Rahaq2_2975 or Rahaq2_4485 or Rahaq2_0976 or Rahaq2_1291
   KEGG R04968

21. dodecanoyl-[acyl-carrier-protein]:malonyl-[acyl-carrier-protein] C-acyltransferase (decarboxylating) (MNXR54913_i), EC 2.3.1.179, 2.3.1.180, 2.3.1.41, 2.3.1.85, 2.3.1.86
   CO(2) + 3-Oxotetradecanoyl-[acp] + holo-[acyl-carrier protein] ⇌ carboxyacetyl-[acyl-carrier protein] + a dodecanoyl-[acp]  (intracellular)
   Genes: Rahaq2_0062 or Rahaq2_0979 or Rahaq2_2975 or Rahaq2_4485 or Rahaq2_0976 or Rahaq2_1291
   KEGG R04726

22. Decanoyl-[acyl-carrier protein]:malonyl-[acyl-carrier-protein] C-acyltransferase (decarboxylating) (MNXR36128_i), EC 2.3.1.179, 2.3.1.180, 2.3.1.41, 2.3.1.85, 2.3.1.86
   CO(2) + 3-Oxododecanoyl-[acp] + holo-[acyl-carrier protein] ⇌ decanoyl-[acyl-carrier protein] + carboxyacetyl-[acyl-carrier protein]  (intracellular)
   Genes: Rahaq2_0062 or Rahaq2_0979 or Rahaq2_2975 or Rahaq2_4485 or Rahaq2_0976 or Rahaq2_1291
   KEGG R04963

23. Octanoyl-[acyl-carrier protein]:malonyl-[acyl-carrier-protein] C-acyltransferase (decarboxylating) (MNXR36127_i), EC 2.3.1.179, 2.3.1.180, 2.3.1.41, 2.3.1.85, 2.3.1.86
   CO(2) + 3-Oxodecanoyl-[acp] + holo-[acyl-carrier protein] ⇌ carboxyacetyl-[acyl-carrier protein] + octanoyl-[acyl-carrier protein]  (intracellular)
   Genes: Rahaq2_0062 or Rahaq2_0979 or Rahaq2_2975 or Rahaq2_4485 or Rahaq2_0976 or Rahaq2_1291
   KEGG R04960

24. hexanoyl-[acyl-carrier protein]:malonyl-[acyl-carrier-protein] C-acyltransferase (decarboxylating) (MNXR36126_i), EC 2.3.1.179, 2.3.1.180, 2.3.1.41, 2.3.1.85, 2.3.1.86
   CO(2) + 3-Oxooctanoyl-[acp] + holo-[acyl-carrier protein] ⇌ carboxyacetyl-[acyl-carrier protein] + Hexanoyl-[acp]  (intracellular)
   Genes: Rahaq2_0062 or Rahaq2_0979 or Rahaq2_2975 or Rahaq2_4485 or Rahaq2_0976 or Rahaq2_1291
   KEGG R04957

25. butyryl-[acyl-carrier protein]:malonyl-[acyl-carrier-protein] C-acyltransferase (decarboxylating) (MNXR36125_i), EC 2.3.1.179, 2.3.1.180, 2.3.1.41, 2.3.1.85, 2.3.1.86
   CO(2) + 3-Oxohexanoyl-[acp] + holo-[acyl-carrier protein] ⇌ carboxyacetyl-[acyl-carrier protein] + Butyryl-[acp]  (intracellular)
   Genes: Rahaq2_0062 or Rahaq2_0979 or Rahaq2_2975 or Rahaq2_4485 or Rahaq2_0976 or Rahaq2_1291
   KEGG R04952

26. Malonyl-CoA:[acyl-carrier-protein] S-malonyltransferase (MNXR35619_i), EC 2.3.1.0, 2.3.1.39, 2.3.1.85, 2.3.1.86
   CoA + carboxyacetyl-[acyl-carrier protein] ⇌ malonyl-CoA(5-) + holo-[acyl-carrier protein]  (intracellular)
   Genes: Rahaq2_2978 or Rahaq2_0257
   KEGG R01626

27. Acetyl-CoA:carbon-dioxide ligase (ADP-forming) (MNXR358_i), EC 6.4.1.2
   H(+) + malonyl-CoA(5-) + ADP + phosphate ⇌ acetyl-CoA(4-) + ATP + bicarbonate  (intracellular)
   Genes: Rahaq2_0942 or Rahaq2_1304 or Rahaq2_4122 or Rahaq2_4123
   KEGG R00742

28. Palmitate:CoA ligase (AMP-forming) (MNXR2003_i), EC 6.2.1.12, 6.2.1.3
   diphosphate(3-) + AMP + palmitoyl-CoA ⇌ palmitate + CoA + ATP  (intracellular)
   Genes: Rahaq2_2149 or Rahaq2_3839
   KEGG R01280

Genes: Rahaq2_0937, Rahaq2_0062, Rahaq2_0979, Rahaq2_2975, Rahaq2_4485, Rahaq2_0976, Rahaq2_1291, Rahaq2_0065, Rahaq2_0978, Rahaq2_2213, Rahaq2_2977, Rahaq2_4158, Rahaq2_4185, Rahaq2_4620, Rahaq2_2979, Rahaq2_1605, Rahaq2_2978, Rahaq2_0257, Rahaq2_2149, Rahaq2_3839, Rahaq2_0942, Rahaq2_1304, Rahaq2_4122, Rahaq2_4123